One subsystem of AGORA2 Enterococcus faecium C309, a genome-scale metabolic model of Enterococcus faecium C309, version 2.01: 5 reactions and 9 genes.

1. Ferroxidase, EC 1.16.3.1
   4 Fe2+ + 4 H+ + O2 -> 4 Fe3+ + 2 H2O  (cytosol)
   Genes: Y51_RS0109235 or Y51_RS0115320

2. GTP diphosphokinase, EC 2.7.6.5
   ATP + GTP -> AMP + Guanosine 3-diphosphate 5-triphosphate + H+  (cytosol)
   Genes: Y51_RS0106075 or (Y51_RS0114135 or yjbM or E6A31_RS11775)

3. Riboflavin Kinase, EC 2.7.1.26
   ATP + Riboflavin -> ADP + FMN + H+  (cytosol)
   Genes: 1176489.3.1576_17_19.peg

4. FMN Adenylyltransferase, EC 2.7.7.2
   ATP + FMN + H+ -> FAD + Diphosphate  (cytosol)
   Genes: 1176489.3.1576_17_19.peg

5. FMN reductase, EC 1.5.1.29
   FMN + H+ + NADH -> Reduced FMN + NAD+  (cytosol)
   Genes: WP_016922376.1 or WP_002339142.1

Subsystem: Vitamin B2 metabolism